Cardiolipin Biosynthesis CL(16:0/i-21:0/i-21:0/25:0) (SMP0283549)

Organism: Mus musculus
Category: Metabolite Pathway / Metabolic

Description:
Cardiolipin (CL) is an important component of the inner mitochondrial membrane where it constitutes about 20% of the total lipid composition. It is essential for the optimal function of numerous enzymes that are involved in mitochondrial energy metabolism (Wikipedia). Cardiolipin biosynthesis occurs mainly in the mitochondria, but there also exists an alternative synthesis route for CDP-diacylglycerol that takes place in the endoplasmic reticulum. This second route may supplement this pathway. All membrane-localized enzymes are coloured dark green in the image. First, dihydroxyacetone phosphate (or glycerone phosphate) from glycolysis is used by the cytosolic enzyme glycerol-3-phosphate dehydrogenase [NAD(+)] to synthesize sn-glycerol 3-phosphate. Second, the mitochondrial outer membrane enzyme glycerol-3-phosphate acyltransferase esterifies an acyl-group to the sn-1 position of sn-glycerol 3-phosphate to form 1-acyl-sn-glycerol 3-phosphate (lysophosphatidic acid or LPA). Third, the enzyme 1-acyl-sn-glycerol-3-phosphate acyltransferase converts LPA into phosphatidic acid (PA or 1,2-diacyl-sn-glycerol 3-phosphate) by esterifying an acyl-group to the sn-2 position of the glycerol backbone. PA is then transferred to the inner mitochondrial membrane to continue cardiolipin synthesis. Fourth, magnesium-dependent phosphatidate cytidylyltransferase catalyzes the conversion of PA into CDP-diacylglycerol. Fifth, CDP-diacylglycerol--glycerol-3-phosphate 3-phosphatidyltransferase synthesizes phosphatidylglycerophosphate (PGP). Sixth, phosphatidylglycerophosphatase and protein-tyrosine phosphatase dephosphorylates PGP to form phosphatidylglycerol (PG). Last, cardiolipin synthase catalyzes the synthesis of cardiolipin by transferring a phosphatidyl group from a second CDP-diacylglycerol to PG. It requires a divalent metal cation cofactor.

References:
PMID 3027100, PMID 3755721, PMID 3015943, PMID 1721057, PMID 16682971, PMID 16141072